# Vancomycin resistance - Rhizobium etli bv. mimosae IE4771
KEGG pathway rei01502
Organism: Rhizobium etli bv. mimosae IE4771 (Prokaryotes > Bacteria > Alphaproteobacteria > Rhizobium)
Genes are placed on KEGG's reference pathway by orthology. The organism may not use every step.
Class: Human Diseases > Drug resistance: antimicrobial

## Genes
  ddlA (IE4771_CH02598): D-alanine--D-alanine ligase A [K01921; EC 6.3.2.4]
  ddl (IE4771_CH03106): D-alanine--D-alanine ligase [K01921; EC 6.3.2.4]
  alr (IE4771_CH01494): alanine racemase [K01775; EC 5.1.1.1]
  dadX (IE4771_PD00497): alanine racemase [K01775; EC 5.1.1.1]
  murF (IE4771_CH03114): UDP-N-acetylmuramoyl-tripeptide--D-alanyl-D-alanine ligase [K01929; EC 6.3.2.10]
  mraY (IE4771_CH03113): phospho-N-acetylmuramoyl-pentapeptide-transferase [K01000; EC 2.7.8.13]
  murG (IE4771_CH03110): undecaprenyldiphospho-muramoylpentapeptide beta-N-acetylglucosaminyltransferase [K02563; EC 2.4.1.227]
